Cardiolipin Biosynthesis CL(20:3(11Z,14Z,17Z)/18:0/22:5(7Z,10Z,13Z,16Z,19Z)/18:4(6Z,9Z,12Z,15Z)) (SMP0238514)

Organism: Homo sapiens
Category: Metabolite Pathway / Metabolic

Reactions among these elements
1. Dihydroxyacetone phosphate + NADH => Glycerol 3-phosphate + NAD; catalyst: Glycerol-3-phosphate dehydrogenase [NAD(+)], cytoplasmic (GPD1)

Proteins
Glycerol-3-phosphate dehydrogenase [NAD(+)], cytoplasmic (GPD1, P21695); 1-Acyl-sn-glycerol-3-phosphate acyltransferase epsilon (AGPAT5, Q9NUQ2); Phosphatidate cytidylyltransferase 2 (CDS2, O95674); CDP-diacylglycerol--glycerol-3-phosphate 3-phosphatidyltransferase, mitochondrial (PGS1, Q32NB8); Phosphatidylglycerophosphatase and protein-tyrosine phosphatase 1 (PTPMT1, Q8WUK0); Cardiolipin synthase (CRLS1, Q9UJA2); Glycerol-3-phosphate acyltransferase

Genes in the diagram
GPAM

Metabolites
Coenzyme A; Cytidine monophosphate; Cytidine triphosphate; Dihydroxyacetone phosphate; Eicosatrienoyl-CoA; Glycerol 3-phosphate; Hydrogen Ion; NAD; NADH; PG(16:0/16:0); Phosphate; Pyrophosphate; Stearoyl-CoA; Water

Summary
Cardiolipin (CL) is an important component of the inner mitochondrial membrane where it constitutes about 20% of the total lipid composition. It is essential for the optimal function of numerous enzymes that are involved in mitochondrial energy metabolism (Wikipedia). Cardiolipin biosynthesis occurs mainly in the mitochondria, but there also exists an alternative synthesis route for CDP-diacylglycerol that takes place in the endoplasmic reticulum. This second route may supplement this pathway. All membrane-localized enzymes are coloured dark green in the image. First, dihydroxyacetone phosphate (or glycerone phosphate) from glycolysis is used by the cytosolic enzyme glycerol-3-phosphate dehydrogenase [NAD(+)] to synthesize sn-glycerol 3-phosphate. Second, the mitochondrial outer membrane enzyme glycerol-3-phosphate acyltransferase esterifies an acyl-group to the sn-1 position of sn-glycerol 3-phosphate to form 1-acyl-sn-glycerol 3-phosphate (lysophosphatidic acid or LPA). Third, the enzyme 1-acyl-sn-glycerol-3-phosphate acyltransferase converts LPA into phosphatidic acid (PA or 1,2-diacyl-sn-glycerol 3-phosphate) by esterifying an acyl-group to the sn-2 position of the glycerol backbone. PA is then transferred to the inner mitochondrial membrane to continue cardiolipin synthesis. Fourth, magnesium-dependent phosphatidate cytidylyltransferase catalyzes the conversion of PA into CDP-diacylglycerol. Fifth, CDP-diacylglycerol--glycerol-3-phosphate 3-phosphatidyltransferase synthesizes phosphatidylglycerophosphate (PGP). Sixth, phosphatidylglycerophosphatase and protein-tyrosine phosphatase dephosphorylates PGP to form phosphatidylglycerol (PG). Last, cardiolipin synthase catalyzes the synthesis of cardiolipin by transferring a phosphatidyl group from a second CDP-diacylglycerol to PG. It requires a divalent metal cation cofactor.

References
PMID 16678169, PMID 21173190, PMID 22409430, PMID 18238778, PMID 24549054, PMID 7772607, PMID 14702039, PMID 17974005